Cardiolipin Biosynthesis CL(16:0/16:0/18:1(11Z)/16:1(9Z)) (SMP0092456, PW093477)

Organism: Rattus norvegicus
Category: Metabolic

Summary
Cardiolipin (CL) is an important component of the inner mitochondrial membrane where it constitutes about 20% of the total lipid composition. It is essential for the optimal function of numerous enzymes that are involved in mitochondrial energy metabolism (Wikipedia). Cardiolipin biosynthesis occurs mainly in the mitochondria, but there also exists an alternative synthesis route for CDP-diacylglycerol that takes place in the endoplasmic reticulum. This second route may supplement this pathway. All membrane-localized enzymes are coloured dark green in the image. First, dihydroxyacetone phosphate (or glycerone phosphate) from glycolysis is used by the cytosolic enzyme glycerol-3-phosphate dehydrogenase [NAD(+)] to synthesize sn-glycerol 3-phosphate. Second, the mitochondrial outer membrane enzyme glycerol-3-phosphate acyltransferase esterifies an acyl-group to the sn-1 position of sn-glycerol 3-phosphate to form 1-acyl-sn-glycerol 3-phosphate (lysophosphatidic acid or LPA). Third, the enzyme 1-acyl-sn-glycerol-3-phosphate acyltransferase converts LPA into phosphatidic acid (PA or 1,2-diacyl-sn-glycerol 3-phosphate) by esterifying an acyl-group to the sn-2 position of the glycerol backbone. PA is then transferred to the inner mitochondrial membrane to continue cardiolipin synthesis. Fourth, magnesium-dependent phosphatidate cytidylyltransferase catalyzes the conversion of PA into CDP-diacylglycerol. Fifth, CDP-diacylglycerol--glycerol-3-phosphate 3-phosphatidyltransferase synthesizes phosphatidylglycerophosphate (PGP). Sixth, phosphatidylglycerophosphatase and protein-tyrosine phosphatase dephosphorylates PGP to form phosphatidylglycerol (PG). Last, cardiolipin synthase catalyzes the synthesis of cardiolipin by transferring a phosphatidyl group from a second CDP-diacylglycerol to PG. It requires a divalent metal cation cofactor.

Proteins
Phosphatidate cytidylyltransferase (Cds2, G3V8W2); Phosphatidylglycerophosphatase and protein-tyrosine phosphatase 1 (Ptpmt1, G3V7B6); CDP-diacylglycerol--glycerol-3-phosphate 3-phosphatidyltransferase (Pgs1, D4A5W8); Cardiolipin synthase (CMP-forming) (Crls1, Q5U2V5); Glycerol-3-phosphate dehydrogenase [NAD(+)] (Gpd1l, D3ZAP9); Glycerol-3-phosphate acyltransferase 2, mitochondrial (Gpat2, D3ZI76); 1-acylglycerol-3-phosphate O-acyltransferase 1

Metabolites
CDP-DG(16:0/16:0); CDP-DG(18:1(11Z)/16:1(9Z)); CL(16:0/16:0/18:1(11Z)/16:1(9Z)); Coenzyme A; Cytidine monophosphate; Cytidine triphosphate; Dihydroxyacetone phosphate; Glycerol 3-phosphate; Hydrogen Ion; LPA(16:0/0:0); NAD; NADH; PA(16:0/16:0); PG(16:0/16:0); PGP(16:0/16:0); Palmityl-CoA; Phosphate; Pyrophosphate; Water

Reactions
1. NADH + Dihydroxyacetone phosphate + Hydrogen Ion => NAD + Glycerol 3-phosphate; catalyst: Glycerol-3-phosphate dehydrogenase [NAD(+)], cytoplasmic (Gpd1l)
2. Palmityl-CoA + Glycerol 3-phosphate => Coenzyme A + LPA(16:0/0:0); catalyst: Glycerol-3-phosphate acyltransferase 2, mitochondrial (Gpat2)
3. Palmityl-CoA + LPA(16:0/0:0) => Coenzyme A + PA(16:0/16:0); catalyst: 1-acylglycerol-3-phosphate O-acyltransferase 1
4. Transport: PA(16:0/16:0) [Mitochondrial Outer Membrane] => PA(16:0/16:0) [Mitochondrial Inner Membrane]
5. Cytidine triphosphate + PA(16:0/16:0) => Pyrophosphate + CDP-DG(16:0/16:0); catalyst: Phosphatidate cytidylyltransferase (Cds2); EC 2.7.7.41
6. Glycerol 3-phosphate + CDP-DG(16:0/16:0) => Cytidine monophosphate + PGP(16:0/16:0); catalyst: CDP-diacylglycerol--glycerol-3-phosphate 3-phosphatidyltransferase (Pgs1); EC 2.7.8.5
7. Water + PGP(16:0/16:0) => PG(16:0/16:0) + Phosphate; catalyst: Phosphatidylglycerophosphatase and protein-tyrosine phosphatase 1 (Ptpmt1)
8. CDP-DG(18:1(11Z)/16:1(9Z)) + PG(16:0/16:0) => Cytidine monophosphate + CL(16:0/16:0/18:1(11Z)/16:1(9Z)); catalyst: Cardiolipin synthase (CMP-forming) (Crls1)

Linked pathways
Glycolysis via Dihydroxyacetone phosphate